Model Exported from COBRA Toolbox (emilpaulitz/PCM): MetaCyc:D-galactose degradation I (Leloir pathway)
Organism: Arabidopsis thaliana
5 reactions and 4 genes.

reaction | equation | compartment | EC | gene rule | PMID
PGM_h: Phosphoglucomutase | beta-D-glucose 6-phosphate ⇌ Glucose 1-phosphate | chloroplast | 5.4.2.2 | PGM3 or PGM2 or PGM | -
R08639: alpha-D-glucose 1,6-phosphomutase | 2 H+, proton + Glucose 1-phosphate ⇌ D-Glucose 6-phosphate | chloroplast | 5.4.2.2 | PGM | -
R00955: UDP-glucose:alpha-D-galactose-1-phosphate uridylyltransferase | UDP-Glucose + alpha-D-Galactose 1-phosphate ⇌ UDP-alpha-D-galactose + 2 H+, proton + Glucose 1-phosphate | chloroplast | 2.7.7.12 | - | -
UGE_h: UDPG epimerase | UDP-Glucose ⇌ UDP-alpha-D-galactose | chloroplast | 5.1.3.2 | EMB2799 | -
R01092: ATP:alpha-D-galactose 1-phosphotransferase | Adenosine 5-triphosphate + H+, proton + alpha-D-Galactose ⇌ Adenosine 5-diphosphate + alpha-D-Galactose 1-phosphate | chloroplast | 2.7.1.6 | - | -